AGORA2 Escherichia coli 99 0670: Taurine and hypotaurine metabolism
Organism: Escherichia coli 99 0670
3 reactions and 7 genes.

- L-cysteate(1-) + proton -> Carbon dioxide + Taurine in the cytosol. 3-Sulfoalanine Carboxy-Lyase (EC 4.1.1.15, 4.1.1.29), encoded by WP_001295380.1 or WP_000978640.1. Rhea 25224; KEGG R01682; MetaNetX MNXR101032.
- L-arginine + Taurine <-> Ornithine + Taurocyamine in the cytosol. L-arginine:taurine amidinotransferase, encoded by BC77_RS22630 or BC77_RS08495 or BC77_RS01570 or BC77_RS18340.
- Water + Hypotaurine + Nicotinamide adenine dinucleotide <-> proton + Nicotinamide adenine dinucleotide - reduced + Taurine in the cytosol. Hypotaurine:NAD+ Oxidoreductase, encoded by WP_000160811.1. MetaNetX MNXR105333.

Genes: WP_001295380.1, WP_000978640.1, BC77_RS22630, BC77_RS08495, BC77_RS01570, BC77_RS18340, WP_000160811.1